Pyruvate metabolism in Escherichia coli (genome 562.16372)
Subsystem of BiGGr 562_16372, a genome-scale metabolic model of Escherichia coli (genome 562.16372). It holds 9 reactions and 34 genes.
The model file names no subsystems; reactions are grouped by the subsystem or pathway that their identifiers have in BiGG, VMH, KEGG or MetaCyc, so a group may be only a fragment of its pathway.

- acetate + ATP(4-) <-> acetyl phosphate(2-) + ADP(3-) in the cytosol. acetate kinase (EC 2.7.2.1, 2.7.2.15), encoded by GLMKKJFH_02204 or GLMKKJFH_01821 or GLMKKJFH_02995. Rhea 11352.
- acetyl-CoA(4-) + hydrogenphosphate <-> acetyl phosphate(2-) + coenzyme A(4-) in the cytosol. phosphotransacetylase (EC 2.3.1.8), encoded by GLMKKJFH_02205 or GLMKKJFH_02339. Rhea 19521.
- acetaldehyde + coenzyme A(4-) + NAD(1-) <-> acetyl-CoA(4-) + hydron + NADH(2-) in the cytosol. acetaldehyde dehydrogenase (acetylating) (EC 1.2.1.10), encoded by GLMKKJFH_00314 or GLMKKJFH_01225. Rhea 23288.
- ethanol + NAD(1-) <-> acetaldehyde + hydron + NADH(2-) in the cytosol. alcohol dehydrogenase (ethanol) (EC 1.1.1.1, 1.1.1.71), encoded by GLMKKJFH_01225 or GLMKKJFH_01449. Rhea 25290.
- hydron + oxaloacetate(2-) -> carbon dioxide + pyruvate in the cytosol. oxaloacetate decarboxylase (EC 1.1.1.38, 1.1.1.40, 4.1.1.3), encoded by GLMKKJFH_01822. Rhea 15641.
- coenzyme A(4-) + pyruvate -> acetyl-CoA(4-) + formate in the cytosol. pyruvate formate lyase (EC 2.3.1.54), encoded by (GLMKKJFH_00913 and GLMKKJFH_00914) or (GLMKKJFH_00913 and GLMKKJFH_02994) or (GLMKKJFH_03878 and GLMKKJFH_03879) or (GLMKKJFH_00913 and GLMKKJFH_00914 and GLMKKJFH_02468). Rhea 11844.
- formate + hydron -> carbon dioxide + dihydrogen in the cytosol. Formate-hydrogen lyase, encoded by (GLMKKJFH_04013 and GLMKKJFH_02373 and GLMKKJFH_02371 and GLMKKJFH_02369 and GLMKKJFH_02365 and GLMKKJFH_02366 and GLMKKJFH_02370 and GLMKKJFH_02374 and GLMKKJFH_02372 and GLMKKJFH_02368 and GLMKKJFH_02364) or (GLMKKJFH_04013 and GLMKKJFH_02582 and GLMKKJFH_02583 and GLMKKJFH_02584 and GLMKKJFH_02580 and GLMKKJFH_02581 and GLMKKJFH_02579). Rhea 27610. Closed in the default model.
- (R)-lactate + NAD(1-) <-> hydron + NADH(2-) + pyruvate in the cytosol. D-lactate dehydrogenase (EC 1.1.1.28), encoded by GLMKKJFH_01366. Rhea 16369.
- acetate + ATP(4-) + coenzyme A(4-) -> acetyl-CoA(4-) + adenosine 5'-monophosphate(2-) + diphosphate(3-) in the cytosol. acetyl-CoA synthetase (EC 6.2.1.1), encoded by GLMKKJFH_04002. Rhea 23176.